A KEGG organism pathway
Organism: Bifidobacterium animalis subsp. lactis DSM 10140 (Prokaryotes > Bacteria > Actinomycetota > Bifidobacterium)
Projected from a reference pathway through KEGG orthologs, so not all of it need apply to this organism.

[Reaction sequence 1]
1) Pyruvate => (S)-2-Acetolactate. (S)-2-Acetolactate + CO2 <=> 2 Pyruvate (R00226, EC 2.2.1.6). Catalysed by acetolactate synthase I/II/III large subunit: Balat_0276; acetolactate synthase I/III small subunit: ilvH (Balat_0275).
2) (S)-2-Acetolactate <=> 3-Hydroxy-3-methyl-2-oxobutanoic acid (R05071, EC 1.1.1.86). Catalysed by ketol-acid reductoisomerase: Balat_0148.
3) 3-Hydroxy-3-methyl-2-oxobutanoic acid => (R)-2,3-Dihydroxy-3-methylbutanoate. (R)-2,3-Dihydroxy-3-methylbutanoate + NADP+ <=> 3-Hydroxy-3-methyl-2-oxobutanoic acid + NADPH + H+ (R04440, EC 1.1.1.86). Catalysed by ketol-acid reductoisomerase: Balat_0148.
Alternative to steps 2-3: (S)-2-Acetolactate => (R)-2,3-Dihydroxy-3-methylbutanoate. (R)-2,3-Dihydroxy-3-methylbutanoate + NADP+ <=> (S)-2-Acetolactate + NADPH + H+ (R04439, EC 1.1.1.86). Catalysed by ketol-acid reductoisomerase: Balat_0148.
4) (R)-2,3-Dihydroxy-3-methylbutanoate => 3-Methyl-2-oxobutanoic acid. (R)-2,3-Dihydroxy-3-methylbutanoate <=> 3-Methyl-2-oxobutanoic acid + H2O (R04441, EC 4.2.1.9). Catalysed by dihydroxy-acid dehydratase: Balat_0629.
5) 3-Methyl-2-oxobutanoic acid <=> L-Valine. L-Valine + 2-Oxoglutarate <=> 3-Methyl-2-oxobutanoic acid + L-Glutamate (R01214, EC 2.6.1.42). Catalysed by branched-chain amino acid aminotransferase: Balat_0897.
6) New starting compound: 2-Oxobutanoate => (S)-2-Aceto-2-hydroxybutanoate. Pyruvate + 2-Oxobutanoate <=> (S)-2-Aceto-2-hydroxybutanoate + CO2 (R08648, EC 2.2.1.6). Catalysed by acetolactate synthase I/II/III large subunit: Balat_0276; acetolactate synthase I/III small subunit: ilvH.
7) (S)-2-Aceto-2-hydroxybutanoate <=> (R)-3-Hydroxy-3-methyl-2-oxopentanoate (R05069, EC 1.1.1.86). Catalysed by ketol-acid reductoisomerase: Balat_0148.
8) (R)-3-Hydroxy-3-methyl-2-oxopentanoate => (R)-2,3-Dihydroxy-3-methylpentanoate. (R)-2,3-Dihydroxy-3-methylpentanoate + NADP+ <=> (R)-3-Hydroxy-3-methyl-2-oxopentanoate + NADPH + H+ (R05068, EC 1.1.1.86). Catalysed by ketol-acid reductoisomerase: Balat_0148.
9) (R)-2,3-Dihydroxy-3-methylpentanoate => (S)-3-Methyl-2-oxopentanoic acid. (R)-2,3-Dihydroxy-3-methylpentanoate <=> (S)-3-Methyl-2-oxopentanoic acid + H2O (R05070, EC 4.2.1.9). Catalysed by dihydroxy-acid dehydratase: Balat_0629.
10) (S)-3-Methyl-2-oxopentanoic acid <=> L-Isoleucine. L-Isoleucine + 2-Oxoglutarate <=> (S)-3-Methyl-2-oxopentanoic acid + L-Glutamate (R02199, EC 2.6.1.42). Catalysed by branched-chain amino acid aminotransferase: Balat_0897.

[Reaction sequence 2]
1) Oxaloacetate + Acetyl-CoA => Citrate. Citrate + CoA <=> Acetyl-CoA + H2O + Oxaloacetate (R00351, EC 2.3.3.1). Catalysed by citrate synthase: Balat_0538.
2) Citrate => Isocitrate. Citrate <=> cis-Aconitate + H2O (R01325, EC 4.2.1.3). Catalysed by aconitate hydratase A / 2-methylisocitrate dehydratase: Balat_1134. Then: Isocitrate <=> cis-Aconitate + H2O (R01900, EC 4.2.1.3). Catalysed by aconitate hydratase A / 2-methylisocitrate dehydratase: Balat_1134. Alternatively: Citrate <=> Isocitrate (R01324, EC 4.2.1.3). Catalysed by aconitate hydratase A / 2-methylisocitrate dehydratase: Balat_1134.
3) Isocitrate => 2-Oxoglutarate. Isocitrate + NADP+ <=> Oxalosuccinate + NADPH + H+ (R01899, EC 1.1.1.42). Catalysed by isocitrate dehydrogenase: Balat_0768. Then: Oxalosuccinate <=> 2-Oxoglutarate + CO2 (R00268, EC 1.1.1.42). Catalysed by isocitrate dehydrogenase: Balat_0768. Alternatively: Isocitrate + NADP+ <=> 2-Oxoglutarate + CO2 + NADPH + H+ (R00267, EC 1.1.1.42). Catalysed by isocitrate dehydrogenase: Balat_0768.

[Reaction sequence 3]
1) L-Glutamate => N-Acetyl-L-glutamate. Acetyl-CoA + L-Glutamate <=> CoA + N-Acetyl-L-glutamate (R00259, EC 2.3.1.1). Catalysed by glutamate N-acetyltransferase / amino-acid N-acetyltransferase: argJ (Balat_0720); N-acetylglutamate synthase: Balat_0873.
2) N-Acetyl-L-glutamate => N-Acetyl-L-glutamate 5-phosphate. ATP + N-Acetyl-L-glutamate <=> ADP + N-Acetyl-L-glutamate 5-phosphate (R02649, EC 2.7.2.8). Catalysed by acetylglutamate kinase: Balat_0721.
3) N-Acetyl-L-glutamate 5-phosphate => N-Acetyl-L-glutamate 5-semialdehyde. N-Acetyl-L-glutamate 5-semialdehyde + Orthophosphate + NADP+ <=> N-Acetyl-L-glutamate 5-phosphate + NADPH + H+ (R03443, EC 1.2.1.38). Catalysed by N-acetyl-gamma-glutamyl-phosphate reductase: argC (Balat_0719).
4) N-Acetyl-L-glutamate 5-semialdehyde => N-Acetylornithine. N-Acetylornithine + 2-Oxoglutarate <=> N-Acetyl-L-glutamate 5-semialdehyde + L-Glutamate (R02283, EC 2.6.1.11). Catalysed by acetylornithine/N-succinyldiaminopimelate aminotransferase: Balat_0722.
5) N-Acetylornithine => L-Ornithine. N-Acetylornithine + L-Glutamate <=> L-Ornithine + N-Acetyl-L-glutamate (R02282, EC 2.3.1.35). Catalysed by glutamate N-acetyltransferase / amino-acid N-acetyltransferase: argJ.

[Reaction sequence 4]
1) 3-Methyl-2-oxobutanoic acid + Acetyl-CoA => alpha-Isopropylmalate. alpha-Isopropylmalate + CoA <=> Acetyl-CoA + 3-Methyl-2-oxobutanoic acid + H2O (R01213, EC 2.3.3.13). Catalysed by 2-isopropylmalate synthase: Balat_0217.
2) alpha-Isopropylmalate => (2R,3S)-3-Isopropylmalate. alpha-Isopropylmalate <=> 2-Isopropylmaleate + H2O (R03968, EC 4.2.1.33). Catalysed by 3-isopropylmalate/(R)-2-methylmalate dehydratase large subunit: Balat_0241; 3-isopropylmalate/(R)-2-methylmalate dehydratase small subunit: Balat_0242. Then: (2R,3S)-3-Isopropylmalate <=> 2-Isopropylmaleate + H2O (R04001, EC 4.2.1.33). Catalysed by 3-isopropylmalate/(R)-2-methylmalate dehydratase large subunit: Balat_0241; 3-isopropylmalate/(R)-2-methylmalate dehydratase small subunit: Balat_0242.
3) (2R,3S)-3-Isopropylmalate => 4-Methyl-2-oxopentanoate. (2R,3S)-3-Isopropylmalate + NAD+ <=> (2S)-2-Isopropyl-3-oxosuccinate + NADH + H+ (R04426, EC 1.1.1.85). Catalysed by 3-isopropylmalate dehydrogenase: Balat_1362. Then: 4-Methyl-2-oxopentanoate + CO2 <=> (2S)-2-Isopropyl-3-oxosuccinate (R01652). Non-enzymatic.

[Reaction sequence 5 (genes listed for only part of it)]
1) Pyruvate => (R)-2-Methylmalate. Reaction R07399. No gene is listed for this step.
2) (R)-2-Methylmalate => 2-Methylmaleate. (R)-2-Methylmalate <=> 2-Methylmaleate + H2O (R03896, EC 4.2.1.35). Catalysed by 3-isopropylmalate/(R)-2-methylmalate dehydratase large subunit: Balat_0241; 3-isopropylmalate/(R)-2-methylmalate dehydratase small subunit: Balat_0242.
3) 2-Methylmaleate => D-erythro-3-Methylmalate. 2-Methylmaleate + H2O <=> D-erythro-3-Methylmalate (R03898, EC 4.2.1.35). Catalysed by 3-isopropylmalate/(R)-2-methylmalate dehydratase large subunit: Balat_0241; 3-isopropylmalate/(R)-2-methylmalate dehydratase small subunit: Balat_0242.
4) D-erythro-3-Methylmalate => 2-Oxobutanoate. 2-Oxobutanoate + CO2 + NADH + H+ <=> D-erythro-3-Methylmalate + NAD+ (R00994, EC 1.1.1.85). Catalysed by 3-isopropylmalate dehydrogenase: Balat_1362.

[Further reactions]
L-Aspartate => 4-Phospho-L-aspartate. ATP + L-Aspartate <=> ADP + 4-Phospho-L-aspartate (R00480, EC 2.7.2.4). Catalysed by aspartate kinase: Balat_0213.
4-Phospho-L-aspartate => L-Aspartate 4-semialdehyde. L-Aspartate 4-semialdehyde + Orthophosphate + NADP+ <=> 4-Phospho-L-aspartate + NADPH + H+ (R02291, EC 1.2.1.11). Catalysed by aspartate-semialdehyde dehydrogenase: Balat_0215.
2-Oxoglutarate <=> L-Glutamate. L-Alanine + 2-Oxoglutarate <=> Pyruvate + L-Glutamate (R00258, EC 2.6.1.2). Catalysed by alanine-synthesizing transaminase: Balat_0691, Balat_0847.
Links 2-Oxoglutarate + L-Phenylalanine and L-Glutamate + Phenylpyruvate. L-Phenylalanine + 2-Oxoglutarate <=> Phenylpyruvate + L-Glutamate (R00694, EC 2.6.1.1). Catalysed by aspartate aminotransferase: Balat_0306; aspartate aminotransferase: Balat_0255.
Links 2-Oxoglutarate + L-Tyrosine and L-Glutamate + 3-(4-Hydroxyphenyl)pyruvate. L-Tyrosine + 2-Oxoglutarate <=> 3-(4-Hydroxyphenyl)pyruvate + L-Glutamate (R00734, EC 2.6.1.1). Catalysed by aspartate aminotransferase: Balat_0306; aspartate aminotransferase: Balat_0255.
2-Oxoglutarate => Succinyl-CoA. 2-Oxoglutarate + CoA + NAD+ <=> Succinyl-CoA + CO2 + NADH + H+ (R08549, EC 1.2.1.105). Catalysed by dihydrolipoyl dehydrogenase: Balat_0700.
2-Oxoadipate => Glutaryl-CoA. 2-Oxoadipate + CoA + NAD+ <=> Glutaryl-CoA + CO2 + NADH + H+ (R01933, EC 1.2.1.-). Catalysed by dihydrolipoyl dehydrogenase: Balat_0700.
Pyruvate => Acetyl-CoA. Pyruvate + CoA + NAD+ <=> Acetyl-CoA + CO2 + NADH + H+ (R00209, EC 1.2.1.104). Catalysed by dihydrolipoyl dehydrogenase: Balat_0700.
3-Methyl-2-oxobutanoic acid => 2-Methylpropanoyl-CoA. 3-Methyl-2-oxobutanoic acid + CoA + NAD+ <=> 2-Methylpropanoyl-CoA + CO2 + NADH + H+ (R01210, EC 1.2.1.25). Catalysed by dihydrolipoyl dehydrogenase: Balat_0700.
2-Oxobutanoate <=> (S)-2-Aminobutanoate. (S)-2-Aminobutanoate + 2-Oxoglutarate <=> 2-Oxobutanoate + L-Glutamate (R10991, EC 2.6.1.42). Catalysed by branched-chain amino acid aminotransferase: Balat_0897.
(S)-3-Methyl-2-oxopentanoic acid => (S)-2-Methylbutanoyl-CoA. (S)-3-Methyl-2-oxopentanoic acid + CoA + NAD+ <=> (S)-2-Methylbutanoyl-CoA + CO2 + NADH + H+ (R03171, EC 1.2.1.25). Catalysed by dihydrolipoyl dehydrogenase: Balat_0700.
Oxaloacetate <=> L-Aspartate. L-Aspartate + 2-Oxoglutarate <=> Oxaloacetate + L-Glutamate (R00355, EC 2.6.1.1). Catalysed by aspartate aminotransferase: Balat_0306; aspartate aminotransferase: Balat_0255.
alpha-Isopropylmalate => (2R,3S)-3-Isopropylmalate. (2R,3S)-3-Isopropylmalate <=> alpha-Isopropylmalate (R10170, EC 4.2.1.33). Catalysed by 3-isopropylmalate/(R)-2-methylmalate dehydratase large subunit: Balat_0241; 3-isopropylmalate/(R)-2-methylmalate dehydratase small subunit: Balat_0242.
(2R,3S)-3-Isopropylmalate => 4-Methyl-2-oxopentanoate. (2R,3S)-3-Isopropylmalate + NAD+ <=> 4-Methyl-2-oxopentanoate + CO2 + NADH + H+ (R10052, EC 1.1.1.85). Catalysed by 3-isopropylmalate dehydrogenase: Balat_1362.
4-Methyl-2-oxopentanoate <=> L-Leucine. L-Leucine + 2-Oxoglutarate <=> 4-Methyl-2-oxopentanoate + L-Glutamate (R01090, EC 2.6.1.42). Catalysed by branched-chain amino acid aminotransferase: Balat_0897.
4-Methyl-2-oxopentanoate => 3-Methylbutanoyl-CoA. 4-Methyl-2-oxopentanoate + CoA + NAD+ <=> 3-Methylbutanoyl-CoA + CO2 + NADH + H+ (R01651, EC 1.2.1.25). Catalysed by dihydrolipoyl dehydrogenase: Balat_0700.
2-(2'-Methylthio)ethylmalic acid <=> 3-(2'-Methylthio)ethylmalic acid (R08620, EC 4.2.1.170). Catalysed by 3-isopropylmalate/(R)-2-methylmalate dehydratase large subunit: Balat_0241.
Links 2-Oxo-5-methylthiopentanoic acid and Homomethionine. 2-Oxo-5-methylthiopentanoic acid + L-Amino acid <=> Homomethionine + 2-Oxo acid (R08622, EC 2.6.1.-). Catalysed by branched-chain amino acid aminotransferase: Balat_0897.
2-(3'-Methylthio)propylmalic acid <=> 3-(3'-Methylthio)propylmalic acid (R08624, EC 4.2.1.170). Catalysed by 3-isopropylmalate/(R)-2-methylmalate dehydratase large subunit: Balat_0241.
Links 2-Oxo-6-methylthiohexanoic acid and Dihomomethionine. 2-Oxo-6-methylthiohexanoic acid + L-Amino acid <=> Dihomomethionine + 2-Oxo acid (R08626, EC 2.6.1.-). Catalysed by branched-chain amino acid aminotransferase: Balat_0897.
2-(4'-Methylthio)butylmalic acid <=> 3-(4'-Methylthio)butylmalic acid (R08628, EC 4.2.1.170). Catalysed by 3-isopropylmalate/(R)-2-methylmalate dehydratase large subunit: Balat_0241.
2-(5'-Methylthio)pentylmalic acid <=> 3-(5'-Methylthio)pentylmalic acid (R08634, EC 4.2.1.170). Catalysed by 3-isopropylmalate/(R)-2-methylmalate dehydratase large subunit: Balat_0241.
2-(6'-Methylthio)hexylmalic acid <=> 3-(6'-Methylthio)hexylmalic acid (R08641, EC 4.2.1.170). Catalysed by 3-isopropylmalate/(R)-2-methylmalate dehydratase large subunit: Balat_0241.
2-(7'-Methylthio)heptylmalic acid <=> 3-(7'-Methylthio)heptylmalic acid (R08645, EC 4.2.1.170). Catalysed by 3-isopropylmalate/(R)-2-methylmalate dehydratase large subunit: Balat_0241.

This pathway is 2-Oxocarboxylic acid metabolism - Bifidobacterium animalis subsp. lactis DSM 10140.
KEGG pathway blt01210
Class: Pathway map

[Modules complete in this genome]
Valine/isoleucine biosynthesis, pyruvate => valine / 2-oxobutanoate => isoleucine (M00019)
Ornithine biosynthesis, glutamate => ornithine (M00028)
Citrate cycle, first carbon oxidation, oxaloacetate => 2-oxoglutarate (M00010)
Leucine biosynthesis, 2-oxoisovalerate => 2-oxoisocaproate (M00432)
